oleate beta-oxidation in an organism or community that the file does not name
Subsystem of CC (cumbof/muODE), a genome-scale metabolic model of an organism or community that the file does not name. It holds 79 reactions and 5 genes.

1. Succinyl-CoA:acetyl-CoA C-acyltransferase (rxn00598_c0), EC 2.3.1.16, 2.3.1.9
   CoA + 3-Oxoadipyl-CoA → Acetyl-CoA + Succinyl-CoA  (cytosol)
   Genes: CP102277_1_854 or CP102277_1_857
   KEGG R00829; MetaNetX MNXR94967

2. Acetyl-CoA:acetyl-CoA C-acetyltransferase (rxn00178_c0), EC 2.3.1.16, 2.3.1.9
   2 Acetyl-CoA ⇌ CoA + Acetoacetyl-CoA  (cytosol)
   Genes: CP102277_1_854 or CP102277_1_857
   KEGG R00238; MetaNetX MNXR95194

3. (S)-3-Hydroxybutanoyl-CoA:NAD+ oxidoreductase (rxn01451_c0), EC 1.1.1.35
   NAD + (S)-3-Hydroxybutyryl-CoA ⇌ H+ + NADH + Acetoacetyl-CoA  (cytosol)
   Genes: CP102277_1_859
   KEGG R01975; MetaNetX MNXR100541

4. acetyl-CoA:propanoyl-CoA 2-C-acetyltransferase (rxn00676_c0), EC 2.3.1.16, 2.3.1.9
   Acetyl-CoA + Propionyl-CoA ⇌ CoA + 2-Methylacetoacetyl-CoA  (cytosol)
   Genes: CP102277_1_854 or CP102277_1_857
   KEGG R00927; MetaNetX MNXR95195

5. butanoyl-CoA:acetyl-CoA C-butanoyltransferase (rxn00874_c0), EC 2.3.1.16, 2.3.1.9
   Acetyl-CoA + Butyryl-CoA ⇌ CoA + 3-Oxohexanoyl-CoA  (cytosol)
   Genes: CP102277_1_854 or CP102277_1_857
   KEGG R01177; MetaNetX MNXR95196

6. (S)-Hydroxyhexanoyl-CoA:NAD+ oxidoreductase (rxn03249_c0), EC 1.1.1.35
   NAD + (S)-Hydroxyhexanoyl-CoA ⇌ H+ + NADH + 3-Oxohexanoyl-CoA  (cytosol)
   Genes: CP102277_1_859
   KEGG R04748; MetaNetX MNXR100543

7. Octanoyl-CoA:acetyl-CoA C-acyltransferase (rxn02680_c0), EC 2.3.1.16, 2.3.1.9
   Acetyl-CoA + Octanoyl-CoA ⇌ CoA + 3-Oxodecanoyl-CoA  (cytosol)
   Genes: CP102277_1_854 or CP102277_1_857
   KEGG R03778; MetaNetX MNXR95198

8. (S)-Hydroxydecanoyl-CoA:NAD+ oxidoreductase (rxn03244_c0), EC 1.1.1.35
   NAD + (S)-Hydroxydecanoyl-CoA ⇌ H+ + NADH + 3-Oxodecanoyl-CoA  (cytosol)
   Genes: CP102277_1_859
   KEGG R04743; MetaNetX MNXR100545

9. myristoyl-CoA:acetylCoA C-myristoyltransferase (rxn02804_c0), EC 2.3.1.16, 2.3.1.9
   Acetyl-CoA + Myristoyl-CoA ⇌ CoA + 3-Oxopalmitoyl-CoA  (cytosol)
   Genes: CP102277_1_854 or CP102277_1_857
   KEGG R03991; MetaNetX MNXR95203

10. (S)-3-Hydroxyhexadecanoyl-CoA:NAD+ oxidoreductase (rxn03239_c0), EC 1.1.1.35
   NAD + (S)-3-Hydroxyhexadecanoyl-CoA ⇌ H+ + NADH + 3-Oxopalmitoyl-CoA  (cytosol)
   Genes: CP102277_1_859
   KEGG R04737; MetaNetX MNXR100548

11. Decanoyl-CoA:acetyl-CoA C-acyltransferase (rxn03243_c0), EC 2.3.1.16, 2.3.1.9
   Acetyl-CoA + Decanoyl-CoA ⇌ CoA + 3-Oxododecanoyl-CoA  (cytosol)
   Genes: CP102277_1_854 or CP102277_1_857
   KEGG R04742; MetaNetX MNXR95200

12. (S)-3-Hydroxydodecanoyl-CoA:NAD+ oxidoreductase (rxn03242_c0), EC 1.1.1.35
   NAD + (S)-3-Hydroxydodecanoyl-CoA ⇌ H+ + NADH + 3-Oxododecanoyl-CoA  (cytosol)
   Genes: CP102277_1_859
   KEGG R04741; MetaNetX MNXR100546

13. Hexanoyl-CoA:acetyl-CoA C-acyltransferase (rxn03248_c0), EC 2.3.1.16, 2.3.1.9
   Acetyl-CoA + Hexanoyl-CoA ⇌ CoA + 3-Oxooctanoyl-CoA  (cytosol)
   Genes: CP102277_1_854 or CP102277_1_857
   KEGG R04747; MetaNetX MNXR109092

14. (S)-Hydroxyoctanoyl-CoA:NAD+ oxidoreductase (rxn03246_c0), EC 1.1.1.35
   NAD + (S)-Hydroxyoctanoyl-CoA ⇌ H+ + NADH + 3-Oxooctanoyl-CoA  (cytosol)
   Genes: CP102277_1_859
   KEGG R04745; MetaNetX MNXR100544

15. rxn03796 (rxn03796_c0), EC 2.3.1.16, 2.3.1.9
   CoA + Benzoyl acetyl-CoA ⇌ H+ + Acetyl-CoA + Benzoyl-CoA  (cytosol)
   Genes: CP102277_1_854 or CP102277_1_857
   KEGG R05506; MetaNetX MNXR109642

16. Acyl-CoA:acetyl-CoA C-acyltransferase (rxn05831_c0), EC 2.3.1.16, 2.3.1.9
   Acetyl-CoA + Acyl-CoA ⇌ CoA + 3-Oxoacyl-CoA  (cytosol)
   Genes: CP102277_1_854 or CP102277_1_857
   KEGG R00391; MetaNetX MNXR100928

17. (3S)-3-Hydroxyacyl-CoA:NAD+ oxidoreductase (rxn06037_c0), EC 1.1.1.35
   NAD + (S)-3-Hydroxyacyl-CoA ⇌ H+ + NADH + 3-Oxoacyl-CoA  (cytosol)
   Genes: CP102277_1_859
   KEGG R01778; MetaNetX MNXR100551

18. Lauroyl-CoA:acetyl-CoA C-acyltransferase (rxn06510_c0), EC 2.3.1.16, 2.3.1.9
   Acetyl-CoA + Lauroyl-CoA ⇌ CoA + 3-Oxotetradecanoyl-CoA  (cytosol)
   Genes: CP102277_1_854 or CP102277_1_857
   KEGG R03858; MetaNetX MNXR95201

19. (S)-3-Hydroxytetradecanoyl-CoA:NAD+ oxidoreductase (rxn06777_c0), EC 1.1.1.35
   H+ + NADH + 3-Oxotetradecanoyl-CoA → NAD + (S)-3-Hydroxytetradecanoyl-CoA  (cytosol)
   Genes: CP102277_1_859
   KEGG R04739; MetaNetX MNXR100547

20. (S)-3-Hydroxytetradecanoyl-CoA hydro-lyase (rxn03241_c0), EC 4.2.1.74
   (S)-3-Hydroxytetradecanoyl-CoA ⇌ H2O + (2E)-Tetradecenoyl-CoA  (cytosol)
   Genes: CP102277_1_858
   KEGG R04740; MetaNetX MNXR97891

21. Tetradecanoyl-CoA:(acceptor) 2,3-oxidoreductase (rxn02803_c0), EC 1.3.8.7
   H+ + FAD + Myristoyl-CoA ⇌ FADH2 + (2E)-Tetradecenoyl-CoA  (cytosol)
   Genes: CP102277_1_860
   KEGG R03990; MetaNetX MNXR95300

22. rxn07681 (rxn07681_c0), EC 2.3.1.16, 2.3.1.9
   Acetyl-CoA + OPC6-CoA ⇌ CoA + 3-Oxo-OPC8-CoA  (cytosol)
   Genes: CP102277_1_854 or CP102277_1_857
   KEGG R07891; MetaNetX MNXR111474

23. rxn07680 (rxn07680_c0), EC 1.1.1.35
   NAD + 3-Hydroxy-OPC8-CoA ⇌ H+ + NADH + 3-Oxo-OPC8-CoA  (cytosol)
   Genes: CP102277_1_859
   KEGG R07890; MetaNetX MNXR111473

24. rxn07685 (rxn07685_c0), EC 2.3.1.16, 2.3.1.9
   Acetyl-CoA + OPC4-CoA ⇌ CoA + 3-Oxo-OPC6-CoA  (cytosol)
   Genes: CP102277_1_854 or CP102277_1_857
   KEGG R07895; MetaNetX MNXR111478

25. rxn07684 (rxn07684_c0), EC 1.1.1.35
   NAD + 3-Hydroxy-OPC6-CoA ⇌ H+ + NADH + 3-Oxo-OPC6-CoA  (cytosol)
   Genes: CP102277_1_859
   KEGG R07894; MetaNetX MNXR111477

26. rxn07689 (rxn07689_c0), EC 2.3.1.16, 2.3.1.9
   Acetyl-CoA + (+)-7-Isojasmonic acid CoA ⇌ CoA + 3-Oxo-OPC4-CoA  (cytosol)
   Genes: CP102277_1_854 or CP102277_1_857
   KEGG R07899; MetaNetX MNXR111482

27. rxn07688 (rxn07688_c0), EC 1.1.1.35
   NAD + 3-Hydroxy-OPC4-CoA ⇌ H+ + NADH + 3-Oxo-OPC4-CoA  (cytosol)
   Genes: CP102277_1_859
   KEGG R07898; MetaNetX MNXR111481

28. rxn07727 (rxn07727_c0), EC 2.3.1.16, 2.3.1.9
   Acetyl-CoA + (4Z,7Z,10Z,13Z,16Z,19Z)-Docosahexaenoyl-CoA ⇌ CoA + (6Z,9Z,12Z,15Z,18Z,21Z)-3-Oxotetracosahexa-6,9,12,15,18,21-enoyl-CoA  (cytosol)
   Genes: CP102277_1_854 or CP102277_1_857
   KEGG R07937; MetaNetX MNXR111520

29. rxn07726 (rxn07726_c0), EC 1.1.1.35, 1.1.1.211
   NAD + (6Z,9Z,12Z,15Z,18Z,21Z)-3-Hydroxytetracosahexa-6,9,12,15,18,21- enoyl-CoA ⇌ H+ + NADH + (6Z,9Z,12Z,15Z,18Z,21Z)-3-Oxotetracosahexa-6,9,12,15,18,21-enoyl-CoA  (cytosol)
   Genes: CP102277_1_859
   KEGG R07936; MetaNetX MNXR111519

30. rxn07743 (rxn07743_c0), EC 2.3.1.16, 2.3.1.9
   Acetyl-CoA + (4Z,7Z,10Z,13Z,16Z)-Docosapentaenoyl-CoA ⇌ CoA + (6Z,9Z,12Z,15Z,18Z)-3-Oxotetracosapenta-6,9,12,15,18-enoyl-CoA  (cytosol)
   Genes: CP102277_1_854 or CP102277_1_857
   KEGG R07953; MetaNetX MNXR111536

31. rxn07742 (rxn07742_c0), EC 1.1.1.35, 1.1.1.211
   NAD + (6Z,9Z,12Z,15Z,18Z)-3-Hydroxytetracosapenta-6,9,12,15,18-enoyl-CoA ⇌ H+ + NADH + (6Z,9Z,12Z,15Z,18Z)-3-Oxotetracosapenta-6,9,12,15,18-enoyl-CoA  (cytosol)
   Genes: CP102277_1_859
   KEGG R07952; MetaNetX MNXR111535

32. 7-methyl-3-oxo-6-octenoyl-CoA:acetyl-CoA C-acyltransferase (rxn07880_c0), EC 2.3.1.16, 2.3.1.9
   CoA + 7-Methyl-3-oxo-6-octenoyl-CoA ⇌ Acetyl-CoA + 5-Methylhex-4-enoyl-CoA  (cytosol)
   Genes: CP102277_1_854 or CP102277_1_857
   KEGG R08091; MetaNetX MNXR111670

33. 3-methylcrotonyl-CoA:acetyl-CoA C-acyltransferase (rxn07884_c0), EC 2.3.1.16, 2.3.1.9
   CoA + 5-Methyl-3-oxo-4-hexenoyl-CoA ⇌ H+ + Acetyl-CoA + Dimethylacryloyl-CoA  (cytosol)
   Genes: CP102277_1_854 or CP102277_1_857
   KEGG R08095; MetaNetX MNXR111674

34. 3-Hydroxyisopentyl-CoA hydro-lyase (rxn02888_c0), EC 4.2.1.17
   3-Hydroxyisovaleryl-CoA ⇌ H2O + H+ + Dimethylacryloyl-CoA  (cytosol)
   Genes: CP102277_1_858
   KEGG R04137; MetaNetX MNXR97882

35. 2-Methylpropanoyl-CoA:oxygen 2,3-oxidoreductase (rxn01923_c0), EC 1.3.8.1
   O2 + 2 Isobutyryl-CoA → 2 H2O + 2 Methacrylyl-CoA  (cytosol)
   Genes: CP102277_1_860

36. (S)-3-Hydroxyisobutyryl-CoA hydro-lyase (rxn02949_c0), EC 4.2.1.150
   H2O + Methacrylyl-CoA ⇌ (S)-3-Hydroxyisobutyryl-CoA  (cytosol)
   Genes: CP102277_1_858
   MetaNetX MNXR97885

37. Enoyl-CoA hydratase (rxn11152_c0), EC 4.2.1.17
   H2O + H+ + Methacrylyl-CoA ⇌ 3-Hydroxyisobutyryl-CoA  (cytosol)
   Genes: CP102277_1_858

38. (S)-3-Hydroxybutanoyl-CoA hydro-lyase (rxn02167_c0), EC 4.2.1.150
   (S)-3-Hydroxybutyryl-CoA ⇌ H2O + Crotonyl-CoA  (cytosol)
   Genes: CP102277_1_858
   KEGG R03026; MetaNetX MNXR97883

39. Butanoyl-CoA:oxygen 2-oxidoreductase (rxn00872_c0), EC 1.3.8.1
   FADH2 + Crotonyl-CoA → H+ + FAD + Butyryl-CoA  (cytosol)
   Genes: CP102277_1_860
   KEGG R01175; MetaNetX MNXR95302

40. (3R)-3-Hydroxybutanoyl-CoA hydro-lyase (rxn02168_c0), EC 4.2.1.150
   (R)-3-Hydroxybutanoyl-CoA ⇌ H2O + Crotonyl-CoA  (cytosol)
   Genes: CP102277_1_858
   KEGG R03027; MetaNetX MNXR107898

41. rxn03874 (rxn03874_c0), EC 4.2.1.150
   H2O + H+ + Crotonyl-CoA ⇌ 3-Hydroxybutanoyl-CoA  (cytosol)
   Genes: CP102277_1_858
   KEGG R05595; MetaNetX MNXR109706

42. 3-Hydroxypropionyl-CoA hydro-lyase (rxn02181_c0), EC 4.2.1.116
   3-Hydroxypropanoyl-CoA ⇌ H2O + Acrylyl-CoA  (cytosol)
   Genes: CP102277_1_858
   KEGG R03045; MetaNetX MNXR100691

43. (S)-2-methylbutanoyl-CoA:oxygen 2,3-oxidoreductase (rxn02268_c0), EC 1.3.8.1
   O2 + 2 2-Methylbutyryl-CoA → 2 H2O + 2 Tiglyl-CoA  (cytosol)
   Genes: CP102277_1_860

44. (2S,3S)-3-Hydroxy-2-methylbutanoyl-CoA hydro-liase (rxn02934_c0), EC 4.2.1.150
   2-methyl-3-hydroxy-butyryl-CoA ⇌ H2O + Tiglyl-CoA  (cytosol)
   Genes: CP102277_1_858
   KEGG R04204; MetaNetX MNXR97894

45. Enoyl-CoA-hydratase-1 (rxn13450_c0), EC 4.2.1.17
   H2O + H+ + Tiglyl-CoA ⇌ 3-Hydroxy-2-methyl-butyryl-CoA  (cytosol)
   Genes: CP102277_1_858

46. Octanoyl-CoA:oxygen 2-oxidoreductase (rxn02679_c0), EC 1.3.8.7
   H+ + FAD + Octanoyl-CoA ⇌ FADH2 + (2E)-Octenoyl-CoA  (cytosol)
   Genes: CP102277_1_860
   KEGG R03777; MetaNetX MNXR95304

47. (S)-Hydroxyoctanoyl-CoA hydro-lyase (rxn03247_c0), EC 4.2.1.74
   (S)-Hydroxyoctanoyl-CoA ⇌ H2O + (2E)-Octenoyl-CoA  (cytosol)
   Genes: CP102277_1_858
   KEGG R04746; MetaNetX MNXR97888

48. Lauroyl-CoA:(acceptor) 2,3-oxidoreductase (rxn02720_c0), EC 1.3.8.7
   H+ + FAD + Lauroyl-CoA ⇌ FADH2 + (2E)-Dodecenoyl-CoA  (cytosol)
   Genes: CP102277_1_860
   KEGG R03857; MetaNetX MNXR95299

49. (S)-3-Hydroxydodecanoyl-CoA hydro-lyase (rxn02911_c0), EC 4.2.1.74
   (S)-3-Hydroxydodecanoyl-CoA ⇌ H2O + (2E)-Dodecenoyl-CoA  (cytosol)
   Genes: CP102277_1_858
   KEGG R04170; MetaNetX MNXR97890

50. 3-Methylbutanoyl-CoA:(acceptor) 2,3-oxidoreductase (rxn02866_c0), EC 1.3.8.4
   H+ + FAD + Isovaleryl-CoA → FADH2 + Dimethylacryloyl-CoA  (cytosol)
   Genes: CP102277_1_860
   KEGG R04095; MetaNetX MNXR95318

51. (S)-3-Hydroxyhexadecanoyl-CoA hydro-lyase (rxn03240_c0), EC 4.2.1.74
   (S)-3-Hydroxyhexadecanoyl-CoA ⇌ H2O + (2E)-Hexadecenoyl-CoA  (cytosol)
   Genes: CP102277_1_858
   KEGG R04738; MetaNetX MNXR97892

52. (S)-Hydroxydecanoyl-CoA hydro-lyase (rxn03245_c0), EC 4.2.1.74
   (S)-Hydroxydecanoyl-CoA ⇌ H2O + (2E)-Decenoyl-CoA  (cytosol)
   Genes: CP102277_1_858
   KEGG R04744; MetaNetX MNXR97889

53. Decanoyl-CoA:(acceptor) 2,3-oxidoreductase (rxn03253_c0), EC 1.3.8.7
   H+ + FAD + Decanoyl-CoA ⇌ FADH2 + (2E)-Decenoyl-CoA  (cytosol)
   Genes: CP102277_1_860
   KEGG R04754; MetaNetX MNXR109095

54. (S)-Hydroxyhexanoyl-CoA hydro-lyase (rxn03250_c0), EC 4.2.1.74
   (S)-Hydroxyhexanoyl-CoA ⇌ H2O + (2E)-Hexenoyl-CoA  (cytosol)
   Genes: CP102277_1_858
   KEGG R04749; MetaNetX MNXR97886

55. Hexanoyl-CoA:(acceptor) 2,3-oxidoreductase (rxn03251_c0), EC 1.3.8.1
   H+ + FAD + Hexanoyl-CoA ⇌ FADH2 + (2E)-Hexenoyl-CoA  (cytosol)
   Genes: CP102277_1_860
   KEGG R04751; MetaNetX MNXR109093

56. 3alpha,7alpha,24-trihydroxy-5beta-cholestanoyl-CoA:NAD+ oxidoreductase (rxn03287_c0), EC 1.1.1.35
   NAD + 3alpha,7alpha,24-Trihydroxy-5beta-cholestanoyl-CoA ⇌ H+ + NADH + 3alpha,7alpha-Dihydroxy-5beta-24-oxocholestanoyl-CoA  (cytosol)
   Genes: CP102277_1_859
   KEGG R04810; MetaNetX MNXR109134

57. acetyl-CoA C-acyltransferase, putative / 3-ketoacyl-CoA thiolase, putative (rxn03288_c0), EC 2.3.1.16, 2.3.1.9
   CoA + 3alpha,7alpha-Dihydroxy-5beta-24-oxocholestanoyl-CoA → Propionyl-CoA + Chenodeoxyglycocholoyl-CoA  (cytosol)
   Genes: CP102277_1_854 or CP102277_1_857

58. Propanoyl-CoA:(acceptor) 2,3-oxidoreductase (rxn00673_c0), EC 1.3.8.1
   2 H+ + FAD + Propionyl-CoA → Acrylyl-CoA + FADH2  (cytosol)
   Genes: CP102277_1_860
   KEGG R00924; MetaNetX MNXR103101

59. Propanoyl-CoA:(acceptor) 2,3-oxidoreductase (rxn06691_c0), EC 1.3.8.7
   2 H+ + Propionyl-CoA + Electron-transferring flavoprotein → Acrylyl-CoA + Reduced electron-transferring flavoprotein  (cytosol)
   Genes: CP102277_1_860
   KEGG R04432; MetaNetX MNXR108886

60. 3alpha,7alpha,12alpha,24-tetrahydroxy-5beta-cholestanoyl-CoA:NAD+ oxidoreductase (rxn03289_c0), EC 1.1.1.35
   NAD + 3alpha,7alpha,12alpha,24-Tetrahydroxy-5beta-cholestanoyl-CoA ⇌ H+ + NADH + 3alpha,7alpha,12alpha-Trihydroxy-5beta-24-oxocholestanoyl-CoA  (cytosol)
   Genes: CP102277_1_859
   KEGG R04812; MetaNetX MNXR109136

61. 3alpha,7alpha,12alpha,24-tetrahydroxy-5beta-cholestanoyl-CoA:NAD+ oxidoreductase (rxn15495_c0), EC 1.1.1.35
   NAD + (24R,25R)-3alpha,7alpha,12alpha,24-Tetrahydroxy-5beta-cholestan-26- oyl-CoA ⇌ H+ + NADH + 3alpha,7alpha,12alpha-Trihydroxy-5beta-24-oxocholestanoyl-CoA  (cytosol)
   Genes: CP102277_1_859

62. (3S)-3-Hydroxyacyl-CoA:NAD+ oxidoreductase (rxn03860_c0), EC 1.1.1.35
   NAD + (Hydroxymethylphenyl)succinyl-CoA ⇌ H+ + NADH + Benzoylsuccinyl-CoA  (cytosol)
   Genes: CP102277_1_859
   KEGG R05575; MetaNetX MNXR109693

63. cis-2-Methyl-5-isopropylhexa-2,5-dienoyl-CoA hydro-lyase (rxn04274_c0), EC 4.2.1.17
   H2O + cis-2-Methyl-5-isopropylhexa-2,5-dienoyl-CoA ⇌ 3-Hydroxy-2,6-dimethyl-5-methylene-heptanoyl-CoA  (cytosol)
   Genes: CP102277_1_858
   KEGG R06411; MetaNetX MNXR110228

64. trans-2-Methyl-5-isopropylhexa-2,5-dienoyl-CoA hydro-lyase (rxn04275_c0), EC 4.2.1.17
   H2O + trans-2-Methyl-5-isopropylhexa-2,5-dienoyl-CoA ⇌ 3-Hydroxy-2,6-dimethyl-5-methylene-heptanoyl-CoA  (cytosol)
   Genes: CP102277_1_858
   KEGG R06412; MetaNetX MNXR110229

65. (S)-3-hydroxyacyl-CoA:NAD+ oxidoreductase (rxn04750_c0), EC 1.1.1.35
   H+ + NADH + 3-Oxoadipyl-CoA → NAD + (3S)-3-Hydroxyadipyl-CoA  (cytosol)
   Genes: CP102277_1_859
   KEGG R06941; MetaNetX MNXR100555

66. (3S)-3-hydroxyacyl-CoA hydro-lyase (rxn04751_c0), EC 4.2.1.17
   H2O + 5-Carboxy-2-pentenoyl-CoA ⇌ H+ + (3S)-3-Hydroxyadipyl-CoA  (cytosol)
   Genes: CP102277_1_858
   MetaNetX MNXR110666

67. (3S)-3-Hydroxyacyl-CoA hydro-lyase (rxn06216_c0), EC 4.2.1.74
   (S)-3-Hydroxyacyl-CoA ⇌ H2O + trans-2-Enoyl-CoA  (cytosol)
   Genes: CP102277_1_858
   KEGG R02685; MetaNetX MNXR107667

68. (3R)-3-Hydroxyacyl-CoA hydro-lyase (rxn06347_c0), EC 4.2.1.17
   (R)-3-Hydroxyacyl-CoA ⇌ H2O + cis-2,3-Dehydroacyl-CoA  (cytosol)
   Genes: CP102277_1_858
   KEGG R03224; MetaNetX MNXR108030

69. rxn07679 (rxn07679_c0), EC 4.2.1.74
   3-Hydroxy-OPC8-CoA ⇌ H2O + trans-2-Enoyl-OPC8-CoA  (cytosol)
   Genes: CP102277_1_858
   KEGG R07889; MetaNetX MNXR111472

70. rxn07683 (rxn07683_c0), EC 4.2.1.74
   3-Hydroxy-OPC6-CoA ⇌ H2O + trans-2-Enoyl-OPC6-CoA  (cytosol)
   Genes: CP102277_1_858
   KEGG R07893; MetaNetX MNXR111476

71. rxn07687 (rxn07687_c0), EC 4.2.1.74
   3-Hydroxy-OPC4-CoA ⇌ H2O + trans-2-Enoyl-OPC4-CoA  (cytosol)
   Genes: CP102277_1_858
   KEGG R07897; MetaNetX MNXR111480

72. 3-hydroxy-5-methylhex-4-enoyl-CoA hydro-lyase (rxn07882_c0), EC 4.2.1.17
   H2O + (2E)-5-Methylhexa-2,4-dienoyl-CoA ⇌ 3-Hydroxy-5-methylhex-4-enoyl-CoA  (cytosol)
   Genes: CP102277_1_858
   KEGG R08093; MetaNetX MNXR111672

73. 3-hydroxy-5-methylhex-4-enoyl-CoA:NAD+ oxidoreductase (rxn07883_c0), EC 1.1.1.35
   NAD + 3-Hydroxy-5-methylhex-4-enoyl-CoA ⇌ H+ + NADH + 5-Methyl-3-oxo-4-hexenoyl-CoA  (cytosol)
   Genes: CP102277_1_859
   KEGG R08094; MetaNetX MNXR111673

74. acyl-CoA dehydrogenase (octadecanoyl-CoA) (rxn08053_c0), EC 1.3.8.7
   2 H+ + FAD + strcoa → FADH2 + (2E)-Octadecenoyl-CoA  (cytosol)
   Genes: CP102277_1_860

75. 3-hydroxyacyl-CoA dehydratase (3-hydroxyoctadecanoyl-CoA) (rxn08413_c0), EC 4.2.1.17
   (S)-3-Hydroxyoctadecanoyl-CoA ⇌ H2O + (2E)-Octadecenoyl-CoA  (cytosol)
   Genes: CP102277_1_858

76. 3-hydroxyacyl-CoA dehydrogenase (3-oxooctadecanoyl-CoA) (rxn08700_c0), EC 1.1.1.35
   NAD + (S)-3-Hydroxyoctadecanoyl-CoA → H+ + NADH + 3-Oxostearoyl-CoA  (cytosol)
   Genes: CP102277_1_859

77. 3-ketoacyl-CoA thiolase (rxn08767_c0), EC 2.3.1.16, 2.3.1.9
   CoA + 3-Oxostearoyl-CoA → H+ + Acetyl-CoA + Palmitoyl-CoA  (cytosol)
   Genes: CP102277_1_854 or CP102277_1_857

78. Palmitoyl-CoA:oxygen 2-oxidoreductase (rxn00946_c0), EC 1.3.8.7
   H+ + FAD + Palmitoyl-CoA → FADH2 + (2E)-Hexadecenoyl-CoA  (cytosol)
   Genes: CP102277_1_860
   KEGG R01279; MetaNetX MNXR95301

79. 3-Hydroxy-2-methylpropanoate:NAD+ oxidoreductase (rxn15510_c0), EC 1.1.1.35
   NAD + (2R)-3-hydroxy-2-methylpropanoate ⇌ H+ + NADH + (2S)-2-methyl-3-oxopropanoate  (cytosol)
   Genes: CP102277_1_859